The Consensus Genome-Scale Metabolic Model of Yeast (hongzhonglu/digital_cell_course): Vitamin b6 metabolism
Organism: Saccharomyces cerevisiae S288C
6 reactions and 2 genes.

1. 4-hydroxy-L-threonine synthase (r_0069), EC 4.2.3.1
   4-(phosphonooxy)-L-threonine + H2O → 4-hydroxy-L-threonine + phosphate  (cytoplasm)
   Genes: THR4 [YCR053W]
   Evidence: PMID 8082795
   KEGG R05086; MetaNetX MNXR95024

2. pyridoxamine 5'-phosphate oxidase (r_0954), EC 1.4.3.5
   H2O + oxygen + pyridoxamine 5'-phosphate → ammonium + hydrogen peroxide + pyridoxal 5'-phosphate  (cytoplasm)
   Genes: PDX3 [YBR035C]
   KEGG R00277; MetaNetX MNXR103355

3. pyridoxine 5'-phosphate oxidase (r_0955), EC 1.4.3.5
   oxygen + pyridoxine 5'-phosphate → hydrogen peroxide + pyridoxal 5'-phosphate  (cytoplasm)
   Genes: PDX3 [YBR035C]
   KEGG R00278; MetaNetX MNXR102438
   Note: rxnDirection curated (PR #227)

4. pyridoxine oxidase (r_0956), EC 1.4.3.5
   oxygen + pyridoxine → hydrogen peroxide + pyridoxal  (cytoplasm)
   Genes: PDX3 [YBR035C]
   KEGG R01711; MetaNetX MNXR103363

5. pyridoxal oxidase (r_0953), EC 1.4.3.5
   ammonium + 2 H2O + 0.5 oxygen + pyridoxal → 2 hydrogen peroxide + pyridoxamine  (cytoplasm)
   Genes: PDX3 [YBR035C]
   MetaNetX MNXR103365

6. pyridoxamine phosphatase (r_2027)
   H2O + pyridoxamine 5'-phosphate → phosphate + pyridoxamine  (cytoplasm)
   KEGG R02494; MetaNetX MNXR100763